Organism: Homo sapiens
Category: Metabolic

Summary:
A triglyceride (TG, triacylglycerol, TAG, or triacylglyceride) is an ester derived from glycerol and three fatty acids. Triglycerides are the main constituents of body fat in humans and other animals, as well as vegetable fat. They are also present in the blood to enable the bidirectional transference of adipose fat and blood glucose from the liver, and are a major component of human skin oils. (Wikipedia) De novo biosynthesis of triglycerides is also known as the phosphatidic acid pathway, and it is mainly associated with the liver and adipose tissue. All membrane-localized enzymes are coloured dark green in the image. First, dihydroxyacetone phosphate (or glycerone phosphate) from glycolysis is used by the cytosolic enzyme glycerol-3-phosphate dehydrogenase [NAD(+)] to synthesize sn-glycerol 3-phosphate. Second, the mitochondrial outer membrane enzyme glycerol-3-phosphate acyltransferase esterifies an acyl-group to the sn-1 position of sn-glycerol 3-phosphate to form 1-acyl-sn-glycerol 3-phosphate (lysophosphatidic acid or LPA). The next three steps are localized to the endoplasmic reticulum membrane. The enzyme 1-acyl-sn-glycerol-3-phosphate acyltransferase converts LPA into phosphatidic acid (1,2-diacyl-sn-glycerol 3-phosphate) by esterifying an acyl-group to the sn-2 position of the glycerol backbone. Next, magnesium-dependent phosphatidate phosphatase catalyzes the conversion of phosphatidic acid into diacylglycerol. Last, the enzyme diacylglycerol O-acyltransferase synthesizes triacylglycerol from diacylglycerol and a fatty acyl-CoA.

Reactions and transport:
1. NADH + Dihydroxyacetone phosphate + Hydrogen Ion => NAD + Glycerol 3-phosphate; enzyme: Glycerol-3-phosphate dehydrogenase [NAD(+)], cytoplasmic (GPD1)
2. Isodocosanoyl-CoA + Glycerol 3-phosphate => Coenzyme A + LPA(i-22:0/0:0); enzyme: Glycerol-3-phosphate acyltransferase 1, mitochondrial (GPAM)
3. Eicosanoyl-CoA + LPA(i-22:0/0:0) => Coenzyme A + PA(i-22:0/20:0); enzyme: 1-acyl-sn-glycerol-3-phosphate acyltransferase alpha (AGPAT1)
4. Water + PA(i-22:0/20:0) => DG(i-22:0/20:0/0:0) + Phosphate; enzyme: Phosphatidate phosphatase LPIN1 (LPIN1)
5. Eicosanoyl-CoA + DG(i-22:0/20:0/0:0) => TG(i-22:0/20:0/20:0) + Coenzyme A; enzyme: Diacylglycerol O-acyltransferase 1 (DGAT1)

Linked pathways:
Glycolysis via Dihydroxyacetone phosphate

Proteins:
Glycerol-3-phosphate acyltransferase 1, mitochondrial (GPAM, Q9HCL2); Glycerol-3-phosphate dehydrogenase [NAD(+)], cytoplasmic (GPD1, P21695); 1-acyl-sn-glycerol-3-phosphate acyltransferase alpha (AGPAT1, Q99943); Diacylglycerol O-acyltransferase 1 (DGAT1, O75907); Phosphatidate phosphatase LPIN1 (LPIN1, Q14693)

Metabolites:
Coenzyme A; DG(i-22:0/20:0/0:0); Dihydroxyacetone phosphate; Eicosanoyl-CoA; Glycerol 3-phosphate; Hydrogen Ion; Isodocosanoyl-CoA; LPA(i-22:0/0:0); NAD; NADH; PA(i-22:0/20:0); Phosphate; TG(i-22:0/20:0/20:0); Water

References:
PMID 18238778, PMID 21873652, PMID 16214399, PMID 8944226, PMID 24549054, PMID 7772607, PMID 14702039, PMID 17974005

Pathway: De Novo Triacylglycerol Biosynthesis TG(i-22:0/20:0/20:0) (SMP0041849, PW042753)